SRR9205925.asm1 (Gibbons-Lab/2021_microbiome_course_data), a genome-scale metabolic model of an organism or community that the file does not name: subsystems with one or two reactions
The model file names no subsystems; reactions are grouped by the subsystem or pathway that their identifiers have in BiGG, VMH, KEGG or MetaCyc, so a group may be only a fragment of its pathway.

Alternate Carbon
1. 1,3-propanediol dehydrogenase (13PPDH2_1)
   H+ + L-Lactaldehyde + Nicotinamide adenine dinucleotide phosphate - reduced <-> 1,3-Propanediol + Nicotinamide adenine dinucleotide phosphate  (cytosol)
   Genes: k141_13_50

Pantothenate and CoA biosynthesis
1. 2-dehydropantoate formaldehyde-lyase (3-methyl-2-oxobutanoate-forming) (2DHPFALDL), EC 2.1.2.11, 4.1.2.12
   2-Dehydropantoate <-> 3-Methyl-2-oxobutanoate + Formaldehyde  (cytosol)
   Genes: k141_106_109
2. Pantoate---beta-alanine ligase (PBAL), EC 6.3.2.1
   Beta-Alanine + ATP + (R)-Pantoate -> AMP + H+ + (R)-Pantothenate + Diphosphate  (cytosol)
   Genes: k141_88_152

Ubiquinone and other terpenoid-quinone biosynthesis
1. 2 succinyl 6 hydroxy 2 4 cyclohexadiene 1 carboxylate synthase (2S6HCCi), EC 2.2.1.9, 2.5.1.64, 4.1.1.71, 4.1.3.-, 4.2.99.20
   2-Oxoglutarate + H+ + Isochorismate <-> 2-Succinyl-6-hydroxy-2,4-cyclohexadiene-1-carboxylate + CO2 + Pyruvate  (cytosol)
   Genes: k141_95_21
2. R05611 (OPP)
   All-trans-Heptaprenyl diphosphate + Isopentenyl diphosphate -> All-trans-Octaprenyl diphosphate + Diphosphate  (cytosol)
   Genes: k141_26_6

Benzoate degradation
1. 3-oxoadipyl-CoA thiolase (3OXCOAT), EC 2.3.1.16, 2.3.1.174
   Coenzyme A + 3-Oxoadipyl-CoA -> Acetyl-CoA + Succinyl-CoA  (cytosol)
2. 4 carboxymuconolactone decarboxylase (CMLDC), EC 4.1.1.44
   4-Carboxymuconolactone + H+ -> 5-Oxo-4,5-dihydrofuran-2-acetate + CO2  (cytosol)
   Genes: k141_41_117

Alternate Carbon, Butanediol Metabolism
1. Acetoin dehydrogenase (ACTD2)
   R Acetoin + Coenzyme A + Nicotinamide adenine dinucleotide -> Acetaldehyde + Acetyl-CoA + H+ + Nicotinamide adenine dinucleotide - reduced  (cytosol)
   Genes: k141_18_27 and k141_23_30

aminophosphonate metabolism
1. 2 aminoethylphosphonate pyruvate transaminase (AEPPYRTA), EC 2.6.1.37
   2-Aminoethylphosphonate + Pyruvate -> Phosphonoacetaldehyde + L-Alanine + H+  (cytosol)
   Genes: k141_15_6
2. Phosphonoacetaldehyde hydrolase (PALDH), EC 3.11.1.1
   Phosphonoacetaldehyde + H2O -> Acetaldehyde + Phosphate  (cytosol)
   Genes: k141_133_292

Coenzymes and prosthetic groups
1. 4 amino 5 hydroxymethyl 2 methylpyrimidine synthetase (AHMMPS_1)
   5-amino-1-(5-phospho-D-ribosyl)imidazole + H2O -> 4-Amino-5-hydroxymethyl-2-methylpyrimidine + Glycolaldehyde + 0.5 O2 + Phosphate  (cytosol)
   Genes: k141_110_6
2. Biotin synthase (BTS_1), EC 2.8.1.6
   Dethiobiotin + 2 Sulfur -> Biotin + Hydrogen sulfide  (cytosol)
   Genes: k141_41_68

Amino acid metabolism: Cysteine and Methionine metabolism
1. O-aceytlhomoserine thiol lyase (AHSERL2_1)
   O Acetyl L homoserine + Hydrogen sulfide -> Acetate + L-Homocysteine + H+  (cytosol)
   Genes: k141_22_22

Purine metabolism (De novo)
1. Phosphoribosylaminoimidazole carboxylase  ATP dependent (AIRC1)
   5-amino-1-(5-phospho-D-ribosyl)imidazole + ATP + CO2 + H2O -> 5-amino-1-(5-phospho-D-ribosyl)imidazole-4-carboxylate + ADP + 2 H+ + Phosphate  (cytosol)
   Genes: k141_21_3
2. Phosphoribosylamine---glycine ligase (PPRGL), EC 6.3.4.13
   ATP + Glycine + 5-Phospho-beta-D-ribosylamine <-> ADP + N1-(5-Phospho-D-ribosyl)glycinamide + H+ + Phosphate  (cytosol)
   Genes: k141_38_4

IMP Biosynthesis
1. Phosphoribosylaminoimidazole carboxylase (AIRCr), EC 4.1.1.21
   5-amino-1-(5-phospho-D-ribosyl)imidazole + CO2 <-> 5-amino-1-(5-phospho-D-ribosyl)imidazole-4-carboxylate + H+  (cytosol)
   Genes: k141_21_3 or (k141_106_103 and k141_21_3)

Glycerolipid metabolism
1. Alcohol dehydrogenase  glycerol  NADP (ALCD19y), EC 1.1.1.2, 1.1.1.21, 1.1.1.372, 1.1.1.72
   D-Glyceraldehyde + H+ + Nicotinamide adenine dinucleotide phosphate - reduced <-> Glycerol + Nicotinamide adenine dinucleotide phosphate  (cytosol)
   Genes: k141_31_22 or k141_41_128

beta-Alanine metabolism
1. Nalpha-(beta-alanyl)-L-histidine hydrolase IR (NBAHH_ir)
   L-Carnosine + H2O -> Beta-Alanine + L-Histidine  (cytosol)
   Genes: k141_101_12 or k141_14_41
2. B alanine pyruvate aminotransferase (APATr), EC 2.6.1.18
   Beta-Alanine + Pyruvate <-> L-Alanine + Malonate semialdehyde  (cytosol)
   Genes: k141_41_68

Alanine, aspartate and glutamate metabolism
1. Aspartate 4-decarboxylase (ASP4DC), EC 4.1.1.12
   L-Aspartate + H+ -> L-Alanine + CO2  (cytosol)
   Genes: k141_106_73

Cell Envelope Biosynthesis, Cellulose Metabolism
1. Beta glucosidase  periplasmic (BGLApp)
   Cellobiose + H2O -> 2 D-Glucose  (periplasm)
   Genes: k141_83_67

ROS Detoxification
1. Catalase (CAT), EC 1.11.1.21, 1.11.1.6
   2 Hydrogen peroxide -> 2 H2O + O2  (cytosol)
   Genes: k141_133_11
2. Superoxide dismutase (SPODM), EC 1.15.1.1
   2 H+ + 2 Superoxide anion -> Hydrogen peroxide + O2  (cytosol)
   Genes: k141_110_11

Other function
1. Choline dehydrogenase  FAD dependent (CHOLD2), EC 1.1.99.1
   Choline + Flavin adenine dinucleotide oxidized -> Betaine aldehyde + Flavin adenine dinucleotide reduced  (cytosol)
   Genes: k141_31_22

Alternate Carbon and Nitrogen source, D Amino acids Metabolism
1. D Amino acid dehydrogenase  D met (DAAD4)
   Flavin adenine dinucleotide oxidized + H2O + D-Methionine -> 2-keto-4-methylthiobutyrate + Flavin adenine dinucleotide reduced + Ammonium  (cytosol)

Pyrimidine Biosynthesis
1. Dihydoorotic acid dehydrogenase (DHORD_NAD), EC 1.3.1.14
   Nicotinamide adenine dinucleotide - reduced + Orotate + H+ -> (S)-Dihydroorotate + Nicotinamide adenine dinucleotide  (cytosol)
   Genes: k141_35_124

Alternate Carbon, Ascorbate and Aldarate Metabolism
1. 2 5 diketo D gluconate reductase (DKGLCNR3)
   2,5-diketo-D-gluconate + H+ + Nicotinamide adenine dinucleotide phosphate - reduced -> 2-Dehydro-D-gluconate + Nicotinamide adenine dinucleotide phosphate  (cytosol)
   Genes: k141_41_128

Pyrimidine catabolism
1. Dihydrouracil dehydrogenase (NADP) (DURAD), EC 1.3.1.2
   5,6-dihydrouracil + Nicotinamide adenine dinucleotide phosphate <-> H+ + Nicotinamide adenine dinucleotide phosphate - reduced + Uracil  (cytosol)
   Genes: k141_35_124 or (k141_35_124 and k141_88_150)

Methionine Salvage
1. Enolase-phosphatase E1 (ENOPH), EC 3.1.3.77
   2,3-diketo-5-methylthio-1-phosphopentane + H2O -> 1,2-Dihydroxy-5-(methylthio)pent-1-en-3-one + Phosphate  (cytosol)

Methane metabolism
1. Formate dehydrogenase (FDH), EC 1.2.1.2
   Formate + Nicotinamide adenine dinucleotide -> CO2 + Nicotinamide adenine dinucleotide - reduced  (cytosol)
   Genes: k141_24_124 or k141_89_140

Phosphate and sulfur
1. FMN dependent monooxygenase  taurine (FDMO4_1)
   Flavin mononucleotide reduced C17H21N4O9P + O2 + Taurine -> Aminoacetaldehyde C2H5NO + FMN C17H19N4O9P + H2O + H+ + Sulfite  (cytosol)

Photosynthesis
1. Ferredoxin---NADP+ reductase (FNOR), EC 1.18.1.2
   2 Reduced ferredoxin + H+ + Nicotinamide adenine dinucleotide phosphate <-> 2 Oxidized ferredoxin + Nicotinamide adenine dinucleotide phosphate - reduced  (cytosol)
   Genes: k141_13_31
2. Mehler reaction (MEHLER), EC 1.6.3.2
   H+ + Nicotinamide adenine dinucleotide phosphate - reduced + 0.5 O2 -> H2O + Nicotinamide adenine dinucleotide phosphate  (cytosol)
   Genes: k141_127_12

Cholesterol metabolism
1. Farnesyltranstransferase (FRTT), EC 2.5.1.29
   Farnesyl diphosphate + Isopentenyl diphosphate -> Geranylgeranyl diphosphate + Diphosphate  (cytosol)
   Genes: k141_128_26 or k141_133_225 or k141_26_6

Lysine degradation
1. GCDH
   Glutaryl-CoA mitochondria <-> Crotonoyl-CoA + CO2 + H+  (cytosol)

Glucan Metabolism
1. Glucan hydrolysis by beta-1,4- and beta-1,3 glucosidase (GLS)
   Beta-1,3/1,4-glucan (Barley, n=4, Glc beta1->3,4 Glc) + 3 H2O -> 4 D-Glucose  (cytosol)
   Genes: k141_116_114 or k141_89_170 or k141_94_66
2. Glucan hydrolysis by beta-1,4- and beta-1,3 glucosidase (GLS2)
   Beta-1,3/1,4-glucan (Barley, n=6, Glc beta1->3,4 Glc) + 5 H2O -> 6 D-Glucose  (cytosol)
   Genes: k141_116_114 or k141_89_170 or k141_94_66

Photorespiration/Glyoxylate Degredation
1. Gylcine dehydrogenase (deamidating) (GLYDHDA)
   Glyoxylate + H+ + Nicotinamide adenine dinucleotide - reduced + Ammonium -> Glycine + H2O + Nicotinamide adenine dinucleotide  (cytosol)
   Genes: k141_112_43

Calvin cycle/Pentose phosphate pathway
1. Glyoxalase I; Ni-dependent (GLYOX_1), EC 4.4.1.5
   (R)-S-Lactoylglutathione <-> Reduced glutathione + Methylglyoxal  (cytosol)
   Genes: k141_112_69

Glutathione metabolism
1. Glutathione peridoxase (GTHPi), EC 1.11.1.9
   2 Reduced glutathione + Hydrogen peroxide -> Oxidized glutathione + 2 H2O  (cytosol)
   Genes: k141_87_14 or k141_94_53

Hydrogen production
1. Bidirectional [NiFe] Hydrogenase (H2ASE_syn), EC 1.12.1.3, 1.12.1.5
   H+ + Nicotinamide adenine dinucleotide phosphate - reduced <-> Hydrogen + Nicotinamide adenine dinucleotide phosphate  (cytosol)
   Genes: k141_89_140 and k141_89_142

Nitrite metabolism
1. Hydroxylamine reductase (HAMR), EC 1.7.1.10, 1.7.99.1
   2 H+ + Hydroxylamine + Nicotinamide adenine dinucleotide - reduced <-> H2O + Nicotinamide adenine dinucleotide + Ammonium  (cytosol)
   Genes: k141_106_120
2. NTRARz
   Nitrate + Reduced thioredoxin -> H2O + Nitrite + Oxidized thioredoxin  (cytosol)
   Genes: k141_94_53

Teichoic acid biosynthesis
1. Trans-hexaprenyltranstransferase (HEXTT), EC 2.5.1.-
   All trans Hexaprenyl diphosphate + Isopentenyl diphosphate -> All-trans-Heptaprenyl diphosphate + Diphosphate  (cytosol)
   Genes: k141_26_6

Tyrosine metabolism
1. 2-hydroxyhepta-2,4-diene-1,7-dioate isomerase (HHDDI)
   2-Hydroxyhepta-2-4-dienedioate <-> 2-Oxohept-3-ene-1,7-dioate  (cytosol)
   Genes: k141_66_71
2. 2-oxo-hept-3-ene-1,7-dioate hydratase (OHEDH), EC 4.2.1.-
   2-Oxohept-3-ene-1,7-dioate + H2O -> 2,4-Dihydroxyhept-2-enedioate  (cytosol)

Sulfite metabolism
1. 3-Mercaptopyruvate:Cyanide Sulfurtransferase (HMR_6515)
   Mercaptopyruvate + Sulfite -> Pyruvate + Thiosulfate  (cytosol)

Aromatic Compounds Degradation, Toluene Pathway
1. 4-hydroxy-2-oxopentanoate aldolase(p-xylene) (HOPNTAL2), EC 4.1.2.n4, 4.1.3.39, 4.1.3.43
   4-Hydroxy-2-oxohexanoic acid -> Propanal + Pyruvate  (cytosol)

Citrate cycle (TCA cycle)
1. Isocitrate dehydrogenase (NAD) (ICDHx), EC 1.1.1.286, 1.1.1.41
   Isocitrate + Nicotinamide adenine dinucleotide <-> 2-Oxoglutarate + CO2 + Nicotinamide adenine dinucleotide - reduced  (cytosol)
   Genes: k141_133_237

Fatty acid elongation
1. B-ketoacyl synthetase (palmitate, n-C16:0) (KAS8), EC 2.3.1.41, 2.3.1.85
   Acetyl-CoA + 20 H+ + 7 Malonyl CoA + 14 Nicotinamide adenine dinucleotide phosphate - reduced -> 7 CO2 + 8 Coenzyme A + 6 H2O + Hexadecanoate (n-C16:0) + 14 Nicotinamide adenine dinucleotide phosphate  (cytosol)
   Genes: (k141_116_60 and k141_66_118) or (k141_116_60 and k141_135_95 and k141_31_18) or (k141_116_60 and k141_121_133 and k141_135_95 and k141_31_18 and k141_66_118)

Channel-type facilitator
1. Potassium transport out via proton antiport (Kt3r)
   H+ [extracellular space] + Potassium [cytosol] -> H+ [cytosol] + Potassium [extracellular space]
   Genes: k141_43_6
2. Cation Diffusion Facilitator (Cdf) Tcdb:2.A.4.2.3 (r2465_1)
   Zinc [extracellular space] -> Zinc [cytosol]
   Genes: k141_116_2 or k141_31_73 or k141_48_19

L-alpha-aminoadipic acid (L-AAA) biosynthesis
1. R00457 (LAT)
   2-Oxoglutarate + L-Lysine <-> L 2 Aminoadipate 6 semialdehyde + L-Glutamate  (cytosol)

Laminarine Metabolism
1. Laminaribiase (LMN2)
   H2O + Laminaribiose -> 2 D-Glucose  (cytosol)
   Genes: k141_116_114 or k141_89_170

Membrane Metabolism
1. MCBTS3
   ATP + (R)-3-Hydroxybutanoate + 2 L-Lysine + 2 Nicotinamide adenine dinucleotide phosphate + 3.5 O2 + Octanoyl-CoA (n-C8:0CoA) + Salicylate + L-Serine -> ADP + Carboxymycobactin T (R=8 carbon, final carbon is carboxyl group) + CO2 + Coenzyme A + 5 H2O + 2 H+ + 2 Nicotinamide adenine dinucleotide phosphate - reduced + Phosphate  (cytosol)
   Genes: k141_135_95

Cofactor and Prosthetic Group Biosynthesis, Terpenoid backbone biosynthesis
1. 2-C-methyl-D-erythritol 4-phosphate cytidylyltransferase (MEPCT_1)
   2-C-methyl-D-erythritol 4-phosphate + CTP + H+ -> 4-(cytidine 5'-diphospho)-2-C-methyl-D-erythritol + Diphosphate  (cytosol)
   Genes: k141_66_33

Cell Wall/Membrane/Envelope Metabolism
1. Myo-inositol 1-phosphatase (MI1PP_1)
   H2O + 1D-myo-Inositol 1-phosphate -> Myo-Inositol + Phosphate  (cytosol)
   Genes: k141_27_13
2. UDP-N-acetylglucosamine 1-carboxyvinyltransferase (UAGCVT_1)
   Phosphoenolpyruvate + UDP-N-acetyl-D-glucosamine -> Phosphate + UDP-N-acetyl-3-O-(1-carboxyvinyl)-D-glucosamine  (cytosol)
   Genes: k141_133_46

Cofactor biosynthesis: Folate biosynthesis
1. 5, 10 methylenetetrahydrofolate reductase NADPH (MTHFR3_1), EC 1.5.1.20
   2 H+ + 5,10-Methylenetetrahydrofolate + Nicotinamide adenine dinucleotide phosphate - reduced -> 5-Methyltetrahydrofolate + Nicotinamide adenine dinucleotide phosphate  (cytosol)
   Genes: k141_107_4 or k141_89_85

Respiratory chain
1. NDH 1 (NDH_1)
   3 H+ [cytosol] + Menaquinone 6 [cytosol] + Nicotinamide adenine dinucleotide phosphate - reduced [cytosol] -> 2 H+ [extracellular space] + Menaquinol 6 [cytosol] + Nicotinamide adenine dinucleotide phosphate [cytosol]
   Genes: k141_43_10 and k141_43_12 and k141_43_13 and k141_43_4 and k141_43_6 and k141_89_141

Other
1. Ammomnium proton dissociation (NH3c)
   H+ + Ammonia <-> Ammonium  (cytosol)
   Genes: none (spontaneous)

Biomass and maintenance functions
1. Nucleoside-triphosphatase (ATP) (NTP1), EC 3.6.1.15, 3.6.1.3, 3.6.1.5, 3.6.1.8, 3.6.3.1, 3.6.3.10, 3.6.3.11, 3.6.3.12, 3.6.3.14, 3.6.3.15, 3.6.3.16, 3.6.3.17, 3.6.3.18, 3.6.3.19, 3.6.3.2, 3.6.3.20, 3.6.3.21, 3.6.3.22, 3.6.3.23, 3.6.3.24, 3.6.3.25, 3.6.3.26, 3.6.3.27, 3.6.3.28, 3.6.3.29, 3.6.3.3, 3.6.3.30, 3.6.3.31, 3.6.3.32, 3.6.3.33, 3.6.3.34, 3.6.3.35, 3.6.3.36, 3.6.3.37, 3.6.3.38, 3.6.3.39, 3.6.3.4, 3.6.3.40, 3.6.3.41, 3.6.3.42, 3.6.3.43, 3.6.3.44, 3.6.3.46, 3.6.3.47, 3.6.3.48, 3.6.3.49, 3.6.3.5, 3.6.3.50, 3.6.3.51, 3.6.3.52, 3.6.3.53, 3.6.3.54, 3.6.3.6, 3.6.3.7, 3.6.3.8, 3.6.3.9, 3.6.4.1, 3.6.4.10, 3.6.4.11, 3.6.4.12, 3.6.4.13, 3.6.4.2, 3.6.4.3, 3.6.4.4, 3.6.4.5, 3.6.4.6, 3.6.4.7, 3.6.4.8, 3.6.4.9
   ATP + H2O -> ADP + H+ + Phosphate  (cytosol)
   Genes: k141_121_56 or k141_16_11
2. ATP maintenance requirement (ATPM), EC 3.6.1.15, 3.6.1.3, 3.6.1.5
   ATP + H2O -> ADP + H+ + Phosphate  (cytosol)

Aromatic Acid Breakdown
1. OPET decarboxylase (OPETDC)
   5-Carboxy-2-oxohept-3-enedioate + H+ -> 2-Hydroxyhepta-2-4-dienedioate + CO2  (cytosol)
   Genes: k141_66_71

Gluconeogenesis
1. Pyruvate dehydrogenase (lipoamide) (PDHa), EC 1.2.4.1
   H+ + Lipoamide + Pyruvate -> S-Acetyldihydrolipoamide + CO2  (cytosol)
   Genes: k141_23_29
2. Pyruvate dehydrogenase (dihydrolipoamide) reversible (PDHbr), EC 2.3.1.12, 2.3.1.168
   S-Acetyldihydrolipoamide + Coenzyme A <-> Acetyl-CoA + Dihydrolipoamide  (cytosol)
   Genes: k141_23_29

Phenylalanine metabolism
1. Phenethylamine oxidase (PEAMNO), EC 1.4.3.21, 1.4.3.22, 1.4.3.4, 1.4.3.6
   H2O + O2 + Phenethylamine -> Hydrogen peroxide + Ammonium + Phenylacetaldehyde  (cytosol)

Aromatic Compounds Degradation, Phenylacetyl CoA Catabolom
1. Phenethylamine pqq  oxidoreductase  deaminating (PEAMNO2pp)
   H2O + Phenethylamine + Pyrroloquinoline-quinone -> Ammonium + Phenylacetaldehyde + Reduced pyrroloquinoline-quinone  (periplasm)

Inorganic polyphosphates metabolism
1. Polyphosphate utilization  GDP dependent (PPK50_B)
   47 GDP + Polyphosphate 50 -> 47 GTP + Inorganic triphosphate  (cytosol)
   Genes: k141_67_5
2. Polyphosphate kinase  PolyP synthesis (PPK50r)
   47 ATP + Inorganic triphosphate <-> 47 ADP + Polyphosphate 50  (cytosol)
   Genes: k141_67_5

CoA Biosynthesis
1. 4'-Phosphopantothenate:L-cysteine ligase (PPNCL3), EC 6.3.2.5
   D-4'-Phosphopantothenate + ATP + L-Cysteine -> N-((R)-4-Phosphopantothenoyl)-L-cysteine + AMP + H+ + Diphosphate  (cytosol)
   Genes: k141_41_149

Translation
1. Pseudouridylate synthase (PSUDS)
   Alpha-D-Ribose 5-phosphate + Uracil -> H2O + Pseudouridine 5 phosphate  (cytosol)
   Genes: k141_128_40

Vitamin B6 metabolism
1. Pyridoxine oxidase (PYDXNO), EC 1.1.3.12, 1.4.3.5
   O2 + Pyridoxine -> Hydrogen peroxide + Pyridoxal  (cytosol)
   Genes: k141_112_66

Pyridoxine Metabolism
1. Pyridoxal oxidase (PYDXO), EC 1.4.3.5
   2 Hydrogen peroxide + Pyridoxamine -> 2 H2O + Ammonium + 0.5 O2 + Pyridoxal  (cytosol)
   Genes: k141_112_66

Raffinose Metabolism
1. Raffinose hydrolyzing enzyme (RAFH), EC 3.2.1.26
   H2O + Raffinose -> D-Fructose + Melibiose  (cytosol)
   Genes: k141_80_5 or k141_8_5

Glycogen and sucrose metabolism
1. Sucrose phosphate synthase (SPS), EC 2.4.1.14
   D-Fructose 6-phosphate + UDPglucose -> H+ + Sucrose 6-phosphate + UDP  (cytosol)
   Genes: k141_24_94

FUM transport
1. Succinate:fumarate antiporter (SUCFUMt)
   Fumarate [extracellular space] + Succinate [cytosol] <-> Fumarate [cytosol] + Succinate [extracellular space]
   Genes: k141_64_7

Thiamin Biosynthesis
1. THZSN
   L-Cysteine + 1-deoxy-D-xylulose + L-Tyrosine -> 4-Hydroxy-benzyl alcohol + 4-Methyl-5-(2-hydroxyethyl)-thiazole + CO2 + H2O + 2 H+ + Ammonium + Pyruvate  (cytosol)
   Genes: k141_110_4

Tryptophan metabolism
1. Tryptophan transaminase (TRPTA), EC 2.6.1.27
   2-Oxoglutarate + L-Tryptophan <-> L-Glutamate + Indolepyruvate  (cytosol)
   Genes: k141_106_73 or k141_116_42 or k141_41_33 or k141_47_11 or k141_66_21

Aminosugar metabolism
1. UDP-N-acetyl-D-glucosamine 2-epimerase (Hydrolysis) (UAG2EMA), EC 3.2.1.183, 5.1.3.14, 5.1.3.7
   H2O + UDP-N-acetyl-D-glucosamine <-> N-Acetyl-D-mannosamine + H+ + UDP  (cytosol)
   Genes: k141_133_104 or k141_24_172 or k141_24_70 or k141_30_6 or k141_79_21
2. UDP-N-acetylglucosamine 4-epimerase (UAG4Ei), EC 5.1.3.2, 5.1.3.7
   UDP-N-acetyl-D-glucosamine <-> UDP-N-acetyl-D-galactosamine  (cytosol)
   Genes: k141_104_66 or k141_24_172